Cardiolipin Biosynthesis CL(18:0/22:6(4Z,7Z,10Z,13Z,16Z,19Z)/20:4(5Z,8Z,11Z,14Z)/18:4(6Z,9Z,12Z,15Z)) (SMP0651626)

Organism: Rattus norvegicus
Category: Metabolite Pathway / Metabolic

Description
Cardiolipin (CL) is an important component of the inner mitochondrial membrane where it constitutes about 20% of the total lipid composition. It is essential for the optimal function of numerous enzymes that are involved in mitochondrial energy metabolism (Wikipedia). Cardiolipin biosynthesis occurs mainly in the mitochondria, but there also exists an alternative synthesis route for CDP-diacylglycerol that takes place in the endoplasmic reticulum. This second route may supplement this pathway. All membrane-localized enzymes are coloured dark green in the image. First, dihydroxyacetone phosphate (or glycerone phosphate) from glycolysis is used by the cytosolic enzyme glycerol-3-phosphate dehydrogenase [NAD(+)] to synthesize sn-glycerol 3-phosphate. Second, the mitochondrial outer membrane enzyme glycerol-3-phosphate acyltransferase esterifies an acyl-group to the sn-1 position of sn-glycerol 3-phosphate to form 1-acyl-sn-glycerol 3-phosphate (lysophosphatidic acid or LPA). Third, the enzyme 1-acyl-sn-glycerol-3-phosphate acyltransferase converts LPA into phosphatidic acid (PA or 1,2-diacyl-sn-glycerol 3-phosphate) by esterifying an acyl-group to the sn-2 position of the glycerol backbone. PA is then transferred to the inner mitochondrial membrane to continue cardiolipin synthesis. Fourth, magnesium-dependent phosphatidate cytidylyltransferase catalyzes the conversion of PA into CDP-diacylglycerol. Fifth, CDP-diacylglycerol--glycerol-3-phosphate 3-phosphatidyltransferase synthesizes phosphatidylglycerophosphate (PGP). Sixth, phosphatidylglycerophosphatase and protein-tyrosine phosphatase dephosphorylates PGP to form phosphatidylglycerol (PG). Last, cardiolipin synthase catalyzes the synthesis of cardiolipin by transferring a phosphatidyl group from a second CDP-diacylglycerol to PG. It requires a divalent metal cation cofactor.

References
PMID 15057822, PMID 22673903, PMID 15489334, PMID 15632090